Path2Models BMID000000142774: Inositol phosphate metabolism
Organism: Flexibacter litoralis (strain ATCC 23117 / DSM 6794 / NBRC 15988 / NCIMB 1366 / Sio-4)
4 reactions and 2 genes.
The model assigns no subsystems; reactions are grouped by the KEGG pathway of their KEGG reaction, so a group may be only a fragment of its pathway. Arrows are two-way because the pipeline did not curate directions.

reaction | equation | compartment | EC | gene rule | PMID
MNXR5115_i: D-glyceraldehyde-3-phosphate aldose-ketose-isomerase | glycerone phosphate <=> D-glyceraldehyde 3-phosphate | intracellular | 5.3.1.1 | Fleli_2890 | -
MNXR3546_i: 1D-myo-Inositol 3-phosphate phosphohydrolase | H2O + 1D-myo-inositol 3-phosphate(2-) <=> myo-inositol + phosphate | intracellular | 3.1.3.25 | Fleli_3646 | -
MNXR3547_i: 1D-myo-Inositol 4-phosphate phosphohydrolase | H2O + 1D-myo-inositol 4-phosphate(2-) <=> myo-inositol + phosphate | intracellular | 3.1.3.25 | Fleli_3646 | -
MNXR3542_i: 1D-myo-Inositol 1-phosphate phosphohydrolase | H2O + 1D-myo-inositol 1-phosphate(2-) <=> myo-inositol + phosphate | intracellular | 3.1.3.25 | Fleli_3646 | -

Genes: Fleli_2890, Fleli_3646